poly(ribitol phosphate) wall teichoic acid biosynthesis II (S. aureus) in an organism or community that the file does not name
Subsystem of GCA_000742135.1 (dienerlab/2026_strain_course), a genome-scale metabolic model of an organism or community that the file does not name. It holds 8 reactions and 19 genes.

1. ATP phosphohydrolase (protein-secreting) (rxn00062_c0), EC 7.6.2.2
   H2O + ATP → Phosphate + H+ + ADP  (cytosol)
   Genes: KN046818_1_4634 or KN046818_1_1248 or KN046818_1_1363 or KN046818_1_1603 or KN046818_1_1727 or KN046818_1_2348 or KN046818_1_2458 or KN046818_1_283 or KN046818_1_318 or KN046818_1_3335 or KN046818_1_4106 or KN046818_1_4305 or KN046818_1_4563 or KN046818_1_75 or KN046818_1_886 or KN046818_1_887 or KN046818_1_902

2. UDP-N-acetyl-D-glucosamine 2-epimerase (rxn00292_c0), EC 5.1.3.14
   H2O + UDP-N-acetylglucosamine → UDP + N-Acetyl-D-mannosamine  (cytosol)
   Genes: KN046818_1_4771

3. UDP-N-acetyl-D-glucosamine 2-epimerase (rxn00297_c0), EC 5.1.3.14
   UDP-N-acetylglucosamine ⇌ UDP-N-acetyl-D-mannosamine  (cytosol)
   Genes: KN046818_1_4771

4. N-acetyl-D-mannosamine N-acetylmannosaminohydrolase (rxn01953_c0), EC 5.1.3.14
   H2O + UDP-N-acetyl-D-mannosamine → UDP + N-Acetyl-D-mannosamine  (cytosol)
   Genes: KN046818_1_4771

5. Teichoic acid (unsubstituted) export (rxn10194_c0), EC 7.5.2.4
   Prenol-45n teichoic acid + Peptidoglycan polymer (n-1 subunits) ⇌ H+ + Undecaprenylphosphate + glycerol teichoic acid (n=45), linked, unsubstituted  (cytosol)
   Genes: KN046818_1_4106

6. UDP-N-acetyl-D-glucosamine:undecaprenyl-phosphate N-acetyl-D-glucosamine phosphotransferase (rxn08040_c0), EC 2.7.8.33
   UDP-N-acetylglucosamine + Undecaprenylphosphate ⇌ UMP + Undecaprenyl diphospho N-acetyl-glucosamine  (cytosol)
   Genes: KN046818_1_4769

7. Teichoic acid (glucose substituted) export (rxn10195_c0), EC 7.5.2.4
   Peptidoglycan polymer (n-1 subunits) + Prenol-45n teichoic acid-glucose substituted ⇌ H+ + Undecaprenylphosphate + glycerol teichoic acid (n=45), linked, glucose substituted  (cytosol)
   Genes: KN046818_1_4106

8. Teichoic acid (D-alanine substituted) export (rxn10196_c0), EC 7.5.2.4
   Peptidoglycan polymer (n-1 subunits) + Prenol-45n teichoic acid-alanine substituted ⇌ H+ + Undecaprenylphosphate + glycerol teichoic acid (n=45), linked, D-ala substituted  (cytosol)
   Genes: KN046818_1_4106